Exchange and demand reactions in an organism or community that the file does not name
Subsystem of SRR22360834_bin.7 (ParkinsonLab/Chicken_microbiome), a genome-scale metabolic model of an organism or community that the file does not name. It holds 109 reactions.

Boundary reactions, extracellular space, both ways: Phosphate; L-Glutamate; Mn2+; Zn2+; L-Lysine; L-Arginine; L-Histidine; L-Proline; Co2+; L-Valine; L-Threonine; fe3; L-Cysteine; Ca2+; Cu2+; Fe2+; Na+; L-Alanine; L-Asparagine; K+; Mg; L-Serine; Cellulose-e0; Urea; Cl-; L-Methionine; L-Tryptophan; L-Isoleucine; L-Leucine; L-Phenylalanine; L-Tyrosine; Glycine; ocdca; Thiamin; Riboflavin; PAN; Choline; Sulfate; Sucrose; Maltoundecaose; N-Acetyl-D-glucosamine; N-Acetyl-beta-D-glucosaminyl-1,6-(N-acetyl-beta-D-glucosaminyl-1,3)- N-acetyl-D-galactosaminyl-R; N-Acetyl-beta-D-glucosaminyl-1,3-N-acetyl-D-galactosaminyl-R.

Boundary reactions, extracellular space, leaves the system: L-Aspartate; L-Glutamine; Ornithine; Ni2+; H+; Uracil; Guanosine; Inosine; Adenosine; Cd2+; D-Fructose; Xanthosine; Deoxyguanosine; Hg2+; Pb; Cholate; (5beta,7alpha,12alpha)-7,12-dihydroxy-3-oxocholan-24-oate; H2O; D-Glucose; NH3; CO2; O2; 5-Methylthio-D-ribose; Acetate; Propionate; (R)-1,2-Propanediol; 1,2-Propanediol; Acetaldehyde; HCN; DMSO; Methyl sulfide; Ethanol; Formaldehyde; D-Glyceraldehyde; H2O2; H2S; H2; indol; Molybdate; Nitrous oxide; NO; Propanal; (CH3)3NO; MTTL; Methane; CO; Methanol; N2; hn; n-Butanol; Acetone; 1,3-Propanediol; Fumarate; Succinate; Maltose; Glycolaldehyde; CELB; Heme; XAN; starch (n=27, 3xalpha1-6, 23xalpha1-4)-e0; starch (n=19, 3xalpha1-6, 15xalpha1-4)-e0; Maltotridecaose-e0; Maltooctaose-e0; Maltohexaose-e0.

Boundary reactions, cytosol, leaves the system: p-Cresol; Biomass.